unknown_taxon_SEED_model (freiburgermsu/CommScores): biotin biosynthesis I
Organism: an organism or community that the file does not name
10 reactions and 17 genes.
The model file names no subsystems; reactions are grouped by the subsystem or pathway that their identifiers have in BiGG, VMH, KEGG or MetaCyc, so a group may be only a fragment of its pathway.

1. rxn41452_c0, EC 2.1.1.197
   S-Adenosyl-L-methionine + Malonyl-acyl-carrierprotein- <=> S-Adenosyl-homocysteine + Malonyl-acp-methyl-ester  (cytosol)
   Genes: KA_S6_assembly.RAST.CDS.73 or KA_S6_assembly.RAST.CDS.73_mRNA

2. 3 oxo glutaryl acp methyl ester synthase (rxn47768_c0)
   Malonyl-acyl-carrierprotein- + Malonyl-acp-methyl-ester <=> CO2 + ACP + 3-Ketoglutaryl-ACP-methyl-ester  (cytosol)
   Genes: (KA_S6_assembly.RAST.CDS.4061 or KA_S6_assembly.RAST.CDS.4061_mRNA) or KA_S6_assembly.RAST.CDS.3216 or (KA_S6_assembly.RAST.CDS.2886 or KA_S6_assembly.RAST.CDS.2886_mRNA) or KA_S6_assembly.RAST.CDS.3219 or KA_S6_assembly.RAST.CDS.3231

3. 3-oxo-glutaryl-[acp] methyl ester reductase (rxn21857_c0), EC 1.1.1.100
   NADPH + H+ + 3-Ketoglutaryl-ACP-methyl-ester <=> NADP + 3-Hydroxyglutaryl-ACP-methyl-ester  (cytosol)
   Genes: KA_S6_assembly.RAST.CDS.2884 or KA_S6_assembly.RAST.CDS.3217

4. RXN-11477 (rxn21858_c0), EC 4.2.1.59
   3-Hydroxyglutaryl-ACP-methyl-ester => H2O + Enoylglutaryl-ACP-methyl-esters  (cytosol)
   Genes: KA_S6_assembly.RAST.CDS.2598 or KA_S6_assembly.RAST.CDS.2598_mRNA

5. RXN-11478 (rxn21859_c0), EC 1.3.1.10
   NADPH + H+ + Enoylglutaryl-ACP-methyl-esters <=> NADP + Glutaryl-ACP-methyl-esters  (cytosol)
   Genes: KA_S6_assembly.RAST.CDS.1727 or KA_S6_assembly.RAST.CDS.1727_mRNA

6. RXN-11479 (rxn21860_c0), EC 2.3.1.41
   Malonyl-acyl-carrierprotein- + Glutaryl-ACP-methyl-esters => CO2 + ACP + 3-Ketopimeloyl-ACP-methyl-esters  (cytosol)
   Genes: KA_S6_assembly.RAST.CDS.3231 and KA_S6_assembly.RAST.CDS.3216 and KA_S6_assembly.RAST.CDS.3219 and (KA_S6_assembly.RAST.CDS.4061 or KA_S6_assembly.RAST.CDS.4061_mRNA)

7. 3-oxo-pimeloyl-[acp] methyl ester reductase (rxn21861_c0), EC 1.1.1.100
   NADPH + H+ + 3-Ketopimeloyl-ACP-methyl-esters <=> NADP + 3-hydroxypimeloyl-ACP-methyl-esters  (cytosol)
   Genes: KA_S6_assembly.RAST.CDS.2884 or KA_S6_assembly.RAST.CDS.3217

8. RXN-11481 (rxn21862_c0), EC 4.2.1.59
   3-hydroxypimeloyl-ACP-methyl-esters => H2O + Enoylpimeloyl-ACP-methyl-esters  (cytosol)
   Genes: KA_S6_assembly.RAST.CDS.2598 or KA_S6_assembly.RAST.CDS.2598_mRNA

9. RXN-11482 (rxn21863_c0), EC 1.3.1.10
   NADPH + H+ + Enoylpimeloyl-ACP-methyl-esters <=> NADP + O-[S-(6-methoxycarbonylhexanoyl)pantetheine-4'-phosphoryl]-L-serine(1-) residue  (cytosol)
   Genes: KA_S6_assembly.RAST.CDS.1727 or KA_S6_assembly.RAST.CDS.1727_mRNA

10. biotin synthase (rxn17731_c0), EC 2.8.1.6
   2 S-Adenosyl-L-methionine + L-Cysteine + Dethiobiotin => L-Alanine + 2 L-Methionine + BIOT + 2 5'-Deoxyadenosine  (cytosol)
   Genes: KA_S6_assembly.RAST.CDS.75 or KA_S6_assembly.RAST.CDS.75_mRNA

Genes: KA_S6_assembly.RAST.CDS.2884, KA_S6_assembly.RAST.CDS.3217, KA_S6_assembly.RAST.CDS.4061, KA_S6_assembly.RAST.CDS.4061_mRNA, KA_S6_assembly.RAST.CDS.3216, KA_S6_assembly.RAST.CDS.2886, KA_S6_assembly.RAST.CDS.2886_mRNA, KA_S6_assembly.RAST.CDS.3219, KA_S6_assembly.RAST.CDS.3231, KA_S6_assembly.RAST.CDS.2598, KA_S6_assembly.RAST.CDS.2598_mRNA, KA_S6_assembly.RAST.CDS.73, KA_S6_assembly.RAST.CDS.73_mRNA, KA_S6_assembly.RAST.CDS.1727, KA_S6_assembly.RAST.CDS.1727_mRNA, KA_S6_assembly.RAST.CDS.75, KA_S6_assembly.RAST.CDS.75_mRNA